Cardiolipin Biosynthesis CL(i-14:0/i-12:0/18:2(9Z,11Z)/a-17:0)[rac] (SMP0432074)

Organism: Mus musculus
Category: Metabolite Pathway / Metabolic

Summary:
Cardiolipin (CL) is an important component of the inner mitochondrial membrane where it constitutes about 20% of the total lipid composition. It is essential for the optimal function of numerous enzymes that are involved in mitochondrial energy metabolism (Wikipedia). Cardiolipin biosynthesis occurs mainly in the mitochondria, but there also exists an alternative synthesis route for CDP-diacylglycerol that takes place in the endoplasmic reticulum. This second route may supplement this pathway. All membrane-localized enzymes are coloured dark green in the image. First, dihydroxyacetone phosphate (or glycerone phosphate) from glycolysis is used by the cytosolic enzyme glycerol-3-phosphate dehydrogenase [NAD(+)] to synthesize sn-glycerol 3-phosphate. Second, the mitochondrial outer membrane enzyme glycerol-3-phosphate acyltransferase esterifies an acyl-group to the sn-1 position of sn-glycerol 3-phosphate to form 1-acyl-sn-glycerol 3-phosphate (lysophosphatidic acid or LPA). Third, the enzyme 1-acyl-sn-glycerol-3-phosphate acyltransferase converts LPA into phosphatidic acid (PA or 1,2-diacyl-sn-glycerol 3-phosphate) by esterifying an acyl-group to the sn-2 position of the glycerol backbone. PA is then transferred to the inner mitochondrial membrane to continue cardiolipin synthesis. Fourth, magnesium-dependent phosphatidate cytidylyltransferase catalyzes the conversion of PA into CDP-diacylglycerol. Fifth, CDP-diacylglycerol--glycerol-3-phosphate 3-phosphatidyltransferase synthesizes phosphatidylglycerophosphate (PGP). Sixth, phosphatidylglycerophosphatase and protein-tyrosine phosphatase dephosphorylates PGP to form phosphatidylglycerol (PG). Last, cardiolipin synthase catalyzes the synthesis of cardiolipin by transferring a phosphatidyl group from a second CDP-diacylglycerol to PG. It requires a divalent metal cation cofactor.

References:
PMID 3027100, PMID 3755721, PMID 3015943, PMID 1721057, PMID 16682971, PMID 16141072